AGORA2 Escherichia coli 83972: Pyruvate metabolism
Organism: Escherichia coli 83972
34 reactions and 82 genes.

reaction | equation | compartment | EC | gene rule | PMID
S-(2-Hydroxyacyl)glutathione hydrolase | H2O + S-(2-Hydroxyacyl)glutathione <-> 2-Hydroxy carboxylate + Reduced glutathione | cytosol | - | WP_001305312.1 | -
Lactoylglutathione Lyase | Reduced glutathione + methylglyoxal -> (R)-S-lactoylglutathionate(1-) | cytosol | 4.4.1.5 | WP_001237802.1 or HMPREF0358_RS21630 | -
Hydroxyacylglutathione Hydrolase | H2O + (R)-S-lactoylglutathionate(1-) -> Reduced glutathione + H+ + D-lactate | cytosol | 3.1.2.6 | (HMPREF0358_RS10900 or WP_001052735.1) or WP_001305312.1 | -
D-Lactate dehydrogenase irreversible | 2 Ferricytochrome c + D-lactate -> 2 Ferrocytochrome C + 2 H+ + Pyruvate | cytosol | 1.1.2.4, 1.1.2.5 | WP_000097371.1 or HMPREF0358_RS05040 or HMPREF0358_RS20375 | -
2-aceto-2-hydroxybutanoate synthase | 2-Oxobutanoate + H+ + Pyruvate -> (S)-2-Aceto-2-hydroxybutanoate + CO2 | cytosol | 2.2.1.6 | WP_001315617.1 or WP_000168476.1 or WP_000751634.1 | -
D-Lactate Dehydrogenase | D-lactate + NAD+ <-> H+ + NADH + Pyruvate | cytosol | 1.1.1.28 | (HMPREF0358_RS05040 or HMPREF0358_RS20375 or WP_000097371.1) or (WP_000097371.1 or HMPREF0358_RS20375 or HMPREF0358_RS05040) | -
pyruvate formate lyase | CoA + Pyruvate -> Acetyl-CoA + Formate | cytosol | 2.3.1.54 | (HMPREF0358_RS06425 or HMPREF0358_RS13540 or HMPREF0358_RS13925 or HMPREF0358_RS07855) or (HMPREF0358_RS07860 or HMPREF0358_RS13545 or HMPREF0358_RS13920) | -
acetaldehyde dehydrogenase (acetylating) | Acetaldehyde + CoA + NAD+ <-> Acetyl-CoA + H+ + NADH | cytosol | 1.2.1.10 | HMPREF0358_RS19845 or HMPREF0358_RS03600 | -
Acetyl-CoA:carbon-dioxide ligase (ADP-forming) | Acetyl-CoA + Carboxybiotin-carboxyl-carrier protein -> Holocarboxylase (biotin covalent bound to Lys residue of apoC) + Malonyl-CoA | cytosol | 6.4.1.2 | HMPREF0358_RS18435 and HMPREF0358_RS04165 | -
Pyruvate-flavodoxin oxidoreductase (EC 1.2.7.-) | Acetyl-CoA + CO2 + Reduced ferredoxin <-> CoA + Oxidized ferredoxin + H+ + Pyruvate | cytosol | 1.2.7.1 | HMPREF0358_RS20365 | -
pyruvate oxidase | H2O + Pyruvate + Ubiquinone-8 -> Acetate + CO2 + Ubiquinol-8 | cytosol | 1.2.2.2 | HMPREF0358_RS13780 | -
acetate kinase | Acetate + ATP <-> Acetyl phosphate + ADP | cytosol | 2.7.2.1 | (WP_000095707.1 or HMPREF0358_RS04260 or HMPREF0358_RS06420) or (HMPREF0358_RS06420 or WP_001298325.1) | -
acylphosphatase (2) | Acetyl phosphate + H2O -> Acetate + H+ + phosphate | cytosol | 3.6.1.7 | HMPREF0358_RS0124475 | -
Pyrophosphate:acetate phosphotransferase | Acetate + Diphosphate -> Acetyl phosphate + phosphate | cytosol | - | WP_000661611.1 or HMPREF0358_RS12275 or WP_000037984.1 or WP_000240546.1 or HMPREF0358_RS15965 or WP_000855367.1 or WP_000428627.1 or HMPREF0358_RS00750 or HMPREF0358_RS11435 | -
phosphotransacetylase | Acetyl-CoA + phosphate <-> Acetyl phosphate + CoA | cytosol | 2.3.1.8 | WP_000584522.1 or HMPREF0358_RS04255 or WP_000086709.1 | -
pyruvate oxidase | H+ + O2 + phosphate + Pyruvate -> Acetyl phosphate + CO2 + Hydrogen peroxide | cytosol | 1.2.3.3 | WP_000815365.1 | -
Formate-hydrogen lyase | Formate + H+ -> CO2 + Hydrogen | cytosol | 1.2.1.2, 1.12.1.2 | - | -
D-lactate dehydrogenase | D-lactate + Ubiquinone-8 -> Pyruvate + Ubiquinol-8 | cytosol | 1.1.2.4 | WP_000097371.1 or HMPREF0358_RS20375 or HMPREF0358_RS05040 | -
L-Citramalyl-CoA hydro-lyase | (3S)-citramalyl-CoA(5-) <-> H2O + itaconyl-CoA(5-) | cytosol | - | HMPREF0358_RS08515 | -
aldehyde dehydrogenase (aminoacetaldehyde, nad[c]) | Aminoacetaldehyde + H2O + NAD+ <-> Glycine + 2 H+ + NADH | cytosol | 1.2.1.3 | WP_000115965.1 or WP_000153502.1 or WP_001075707.1 or WP_000183973.1 | -
(R)-Acetoin racemase | (R)-Acetoin <-> (S)-Acetoin | cytosol | - | HMPREF0358_RS10320 or WP_000816280.1 | -
(S)-alpha-hydroxyglutarate dehydrogenase | NAD+ + (S)-2-Hydroxyglutarate <-> 2-Oxoglutarate + H+ + NADH | cytosol | - | WP_001305290.1 | -
2-Oxogluterate synthase | CO2 + NADH + Succinyl-CoA -> 2-Oxoglutarate + CoA + NAD+ | cytosol | 1.2.4.2, 1.8.1.4, 2.3.1.61 | (HMPREF0358_RS14910 or WP_001304713.1 or HMPREF0358_RS13065) or HMPREF0358_RS14920 or (HMPREF0358_RS13070 or HMPREF0358_RS14915) | -
alcohol dehydrogenase (glycerol) | D-Glyceraldehyde + H+ + NADH <-> Glycerol + NAD+ | cytosol | 1.1.1.1 | WP_000234746.1 or HMPREF0358_RS07495 or HMPREF0358_RS16055 or HMPREF0358_RS20730 or WP_000737369.1 or HMPREF0358_RS19845 or WP_001528388.1 or HMPREF0358_RS12885 or HMPREF0358_RS11445 or HMPREF0358_RS09240 | -
Dihydroxyacetone phosphotransferase | glycerone + Phosphoenolpyruvate -> Dihydroxyacetone phosphate + Pyruvate | cytosol | 2.7.1.121 | (HMPREF0358_RS17140 or HMPREF0358_RS19610) or (HMPREF0358_RS17140 or HMPREF0358_RS19610) or (HMPREF0358_RS17140 or HMPREF0358_RS19610) or HMPREF0358_RS19615 or (HMPREF0358_RS19610 or HMPREF0358_RS17140) or HMPREF0358_RS19620 | -
Methylglyoxal Synthase | Dihydroxyacetone phosphate -> methylglyoxal + phosphate | cytosol | 4.2.3.3 | WP_001295939.1 or HMPREF0358_RS14180 | -
Lactaldehyde Dehydrogenase | H2O + (S)-lactaldehyde + NAD+ -> 2 H+ + L-lactate + NADH | cytosol | 1.2.1.22 | HMPREF0358_RS09250 or HMPREF0358_RS20445 | -
S lactate acetaldehyde lyase formate forming | L-lactate -> Acetaldehyde + Formate | cytosol | - | HMPREF0358_RS17405 | -
L-Lactate dehydrogenase, irreversible | 2 Ferricytochrome c + L-lactate -> 2 Ferrocytochrome C + 2 H+ + Pyruvate | cytosol | - | HMPREF0358_RS09170 or HMPREF0358_RS16185 | -
L-Lactate dehydrogenase (ubiquinone) | L-lactate + Ubiquinone-8 -> Pyruvate + Ubiquinol-8 | cytosol | 1.1.2.3 | HMPREF0358_RS09170 or HMPREF0358_RS16185 | -
L-Lactate dehydrogenase (menaquinone) | L-lactate + Menaquinone 8 -> Menaquinol 8 + Pyruvate | cytosol | 1.1.2.3 | HMPREF0358_RS16185 or HMPREF0358_RS09170 | -
Lactaldehyde reductase (glycolaldehyde) | glycolaldehyde + H+ + NADH <-> 1,2-Ethanediol + NAD+ | cytosol | - | HMPREF0358_RS02175 or WP_001350150.1 | -
Malic Enzyme (NADP) | L-malate + NADP+ -> CO2 + NADPH + Pyruvate | cytosol | 1.1.1.40 | HMPREF0358_RS03560 or WP_000342651.1 | -
phosphoenolpyruvate carboxylase | CO2 + H2O + Phosphoenolpyruvate -> H+ + Oxaloacetate + phosphate | cytosol | 4.1.1.31 | WP_001005579.1 or HMPREF0358_RS07880 | -

Genes: WP_001305312.1, HMPREF0358_RS08515, WP_000115965.1, WP_000153502.1, WP_001075707.1, WP_000183973.1, HMPREF0358_RS19845, HMPREF0358_RS03600, HMPREF0358_RS18435, HMPREF0358_RS04165, WP_001315617.1, WP_000168476.1, WP_000751634.1, WP_000095707.1, HMPREF0358_RS04260, HMPREF0358_RS06420, WP_001298325.1, HMPREF0358_RS10320, WP_000816280.1, HMPREF0358_RS0124475, WP_001305290.1, HMPREF0358_RS14910, WP_001304713.1, HMPREF0358_RS13065, HMPREF0358_RS14920, HMPREF0358_RS13070, HMPREF0358_RS14915, WP_000234746.1, HMPREF0358_RS07495, HMPREF0358_RS16055, HMPREF0358_RS20730, WP_000737369.1, WP_001528388.1, HMPREF0358_RS12885, HMPREF0358_RS11445, HMPREF0358_RS09240, HMPREF0358_RS17140, HMPREF0358_RS19610, HMPREF0358_RS19615, HMPREF0358_RS19620, WP_000097371.1, HMPREF0358_RS05040, HMPREF0358_RS20375, HMPREF0358_RS10900, WP_001052735.1, HMPREF0358_RS17405, HMPREF0358_RS09250, HMPREF0358_RS20445, HMPREF0358_RS02175, WP_001350150.1, WP_001237802.1, HMPREF0358_RS21630, HMPREF0358_RS09170, HMPREF0358_RS16185, HMPREF0358_RS03560, WP_000342651.1, WP_001295939.1, HMPREF0358_RS14180, HMPREF0358_RS06425, HMPREF0358_RS13540, HMPREF0358_RS13925, HMPREF0358_RS07855, HMPREF0358_RS07860, HMPREF0358_RS13545, HMPREF0358_RS13920, HMPREF0358_RS20365, HMPREF0358_RS13780, WP_001005579.1, HMPREF0358_RS07880, WP_000661611.1, HMPREF0358_RS12275, WP_000037984.1, WP_000240546.1, HMPREF0358_RS15965, WP_000855367.1, WP_000428627.1, HMPREF0358_RS00750, HMPREF0358_RS11435, WP_000584522.1, HMPREF0358_RS04255, WP_000086709.1, WP_000815365.1